16bestgem Phytophthora infestans: Reactions with no subsystem (part 8 of 8)
Organism: Phytophthora infestans
1019 reactions and 3378 genes.

- Cu2+ [cytosol] + ATP [cytosol] + H2O [cytosol] → Cu2+ [extracellular] + ADP [cytosol] + phosphate [cytosol] + H+ [cytosol]. Copper export via ATPase, encoded by (PITG_22124T0 and PITG_03295T0 and PITG_05537T0 and PITG_13135T0) or (PITG_17129T0 and PITG_17127T0) or (PITG_22124T0 and PITG_05537T0 and PITG_13135T0).
- Ca2+ [cytosol] + ATP [cytosol] + H2O [cytosol] → Ca2+ [extracellular] + ADP [cytosol] + phosphate [cytosol] + H+ [cytosol]. calcium efflux  via ABC system, encoded by (PITG_03150T0) or (PITG_13235T0) or (PITG_08032T0) or (PITG_11225T0) or (PITG_19771T0) or (PITG_03713T0) or (PITG_05522T0) or (PITG_11139T0 and PITG_06672T0 and PITG_12940T0) or (PITG_10994T0) or (PITG_02353T0 and PITG_02360T0 and PITG_02356T0 and PITG_14230T0 and PITG_02351T0 and PITG_02354T0 and PITG_02352T0 and PITG_02361T0 and PITG_04657T0 and PITG_02358T0 and PITG_02355T0 and PITG_02362T0 and PITG_02364T0 and PITG_02359T0 and PITG_02357T0 and PITG_22391T0 and PITG_22048T0) or (PITG_22571T0 and PITG_11847T0) or (PITG_09282T0) or (PITG_02353T0 and PITG_02360T0 and PITG_02356T0 and PITG_02354T0 and PITG_02352T0 and PITG_02361T0 and PITG_02362T0 and PITG_02358T0 and PITG_02355T0 and PITG_02359T0 and PITG_02357T0) or (PITG_06672T0) or (PITG_02364T0 and PITG_22391T0 and PITG_02351T0 and PITG_22048T0) or (PITG_14230T0) or (PITG_11139T0 and PITG_12940T0) or (PITG_22124T0 and PITG_05537T0 and PITG_13135T0) or (PITG_19055T0) or (PITG_13613T0) or (PITG_20289T0) or (PITG_02363T0).
- ATP [cytosol] + H2O [cytosol] + K+ [extracellular] → ADP [cytosol] + phosphate [cytosol] + H+ [cytosol] + K+ [cytosol]. P-type potassium transmembrane transporter, encoded by (PITG_16061T0) or (PITG_02353T0 and PITG_02360T0 and PITG_02356T0 and PITG_02354T0 and PITG_02352T0 and PITG_02361T0 and PITG_02362T0 and PITG_02358T0 and PITG_02355T0 and PITG_02359T0 and PITG_02357T0) or (PITG_14230T0) or (PITG_02364T0 and PITG_22391T0 and PITG_02351T0 and PITG_22048T0) or (PITG_14384T0) or (PITG_02353T0 and PITG_02360T0 and PITG_02356T0 and PITG_14230T0 and PITG_02351T0 and PITG_02354T0 and PITG_02352T0 and PITG_02361T0 and PITG_04657T0 and PITG_02358T0 and PITG_02355T0 and PITG_02362T0 and PITG_02364T0 and PITG_02359T0 and PITG_02357T0 and PITG_22391T0 and PITG_22048T0) or (PITG_02363T0).
- cob(II)inamide [extracellular] + ATP [cytosol] + H2O [cytosol] → cob(II)inamide [cytosol] + ADP [cytosol] + phosphate [cytosol] + H+ [cytosol]. ABC-type vitamin B12 transporter, encoded by PITG_19127T0.
- 2 ATP + 2 cob(II)inamide + a [reduced flavoprotein] → 2 adenosylcobinamide + 2 triphosphate + an [oxidized flavoprotein] + 2 H+ in the cytosol. ATP:cobinamide Cobeta-adenosyltransferase, encoded by PITG_19474T0.
- ATP [cytosol] + cefoperazone [cytosol] + H2O [cytosol] → ADP [cytosol] + cefoperazone [extracellular] + phosphate [cytosol] + H+ [cytosol]. TRANS-RXN-366, encoded by (PITG_15900T0) or (PITG_05217T0 and PITG_05203T0 and PITG_19659T0 and PITG_13590T0 and PITG_05206T0 and PITG_05204T0 and PITG_05218T0 and PITG_05211T0).
- diphosphate [cytosol] + H2O [cytosol] → H+ [extracellular] + 2 phosphate [cytosol]. pyrophosphate hydrolysis-driven proton transmembrane transporter, encoded by (PITG_05615T0) or (PITG_06731T0) or (PITG_22178T0).
- a tRNA precursor + 2 CTP + ATP → a tRNA containing a 3' CCA end + 3 diphosphate in the cytosol. -C-C-A pyrophosphorylase, encoded by (PITG_06610T0) or (PITG_18998T0).
- S-adenosyl-L-methionine + a guanine46 in tRNA → an N7-methylguanine46 in tRNA + S-adenosyl-L-homocysteine in the cytosol. 7-methylguanine transfer ribonucleate methylase, encoded by (PITG_05314T0) or (PITG_01813T0) or (PITG_18304T0).
- a uridine38-40 in tRNA → a pseudouridine38-40 in tRNA in the cytosol. PSUI, encoded by (PITG_10857T0) or (PITG_20377T0) or (PITG_17964T0) or (PITG_18633T0) or (PITG_21447T0) or (PITG_01045T0 and PITG_01035T0) or (PITG_00558T0) or (PITG_09987T0) or (PITG_10574T0).
- S-adenosyl-L-methionine + a uracil54 in tRNA → a 5-methyluracil54 in tRNA + S-adenosyl-L-homocysteine + H+ in the cytosol. 5-methyluridine54 tRNA methyltransferase, encoded by (PITG_12578T0 and PITG_10195T0 and PITG_19718T0) or (PITG_15595T0 and PITG_21401T0) or (PITG_15595T0 and PITG_21401T0 and PITG_08440T0) or (PITG_08440T0) or (PITG_10195T0 and PITG_19718T0) or (PITG_12578T0).
- a reduced electron-transfer flavoprotein + ubiquinone-6 → an oxidized electron-transfer flavoprotein + ubiquinol-6 + H+ in the cytosol. electron-transferring-flavoprotein dehydrogenase, encoded by (PITG_02092T0) or (PITG_21182T0) or (PITG_10089T0 and PITG_22112T0 and PITG_22629T0).
- glutaryl-CoA + an oxidized electron-transfer flavoprotein + 2 H+ → crotonyl-CoA + CO2 + a reduced electron-transfer flavoprotein in the cytosol. glutaryl coenzyme A dehydrogenase, encoded by (PITG_22928T0) or (PITG_00505T0) or (PITG_00504T0).
- a ubiquinone + a reduced electron-transfer flavoprotein → a ubiquinol + an oxidized electron-transfer flavoprotein + H+ in the cytosol. electron-transferring-flavoprotein dehydrogenase, encoded by (PITG_02092T0) or (PITG_21182T0) or (PITG_10089T0 and PITG_22112T0 and PITG_22629T0).
- 8-phenyloctanoyl-CoA + an oxidized electron-transfer flavoprotein + H+ → (2E)-phenyloct-2-enoyl-CoA + a reduced electron-transfer flavoprotein in the cytosol. RXN1G01-39, encoded by (PITG_20129T0 and PITG_16478T0) or (PITG_09848T0).
- a [protein]-L-glutamine + a [protein]-L-lysine → a protein with an N6-(γ-glutamyl)-L-lysine crosslink + ammonium in the cytosol. 2.3.2.13-RXN, encoded by (PITG_21378T0) or (PITG_01144T0).
- a [protein]-L-arginine + NAD+ → a protein-Nω-(ADP-D-ribosyl)-L-arginine + nicotinamide + H+ in the cytosol. ADP-ribosyltransferase, encoded by PITG_00718T0.
- an ADP-D-ribosyl acceptor + NAD+ ⇌ nicotinamide + H+ + an ADP-D-ribosyl acceptor in the cytosol. NAD+:poly(adenosine diphosphate D-ribose)ADP-D-ribosyltransferase, encoded by (PITG_08626T0) or (PITG_00718T0) or (PITG_02813T0) or (PITG_12516T0) or (PITG_12939T0 and PITG_21257T0 and PITG_21255T0 and PITG_21256T0) or (PITG_15526T0) or (PITG_10724T0) or (PITG_21257T0 and PITG_21256T0) or (PITG_15829T0 and PITG_12888T0 and PITG_21063T0 and PITG_08433T0 and PITG_22208T0 and PITG_00905T0 and PITG_22162T0) or (PITG_08826T0 and PITG_08830T0) or (PITG_17137T0) or (PITG_12939T0 and PITG_21255T0) or (PITG_18873T0 and PITG_14744T0 and PITG_18883T0 and PITG_02559T0 and PITG_14043T0) or (PITG_17599T0).
- S-adenosyl-L-methionine + nicotinamide → S-adenosyl-L-homocysteine + 1-methylnicotinamide in the cytosol. S-Adenosyl-L-methionine:nicotinamide N-methyltransferase, encoded by (PITG_12843T0) or (PITG_05060T0 and PITG_18575T0 and PITG_16153T0 and PITG_14299T0) or (PITG_03839T0) or (PITG_11017T0) or (PITG_07686T0) or (PITG_01108T0) or (PITG_10882T0) or (PITG_01298T0 and PITG_18754T0) or (PITG_00909T0) or (PITG_08003T0) or (PITG_20464T0).
- ATP + a [protein]-L-tyrosine → ADP + a [protein]-L-tyrosine phosphate + H+ in the cytosol. 2.7.10.1-RXN, encoded by (PITG_02033T0 and PITG_03063T0) or (PITG_10450T0 and PITG_05521T0) or (PITG_11063T0) or (PITG_00352T0) or (PITG_08898T0) or (PITG_14707T0) or (PITG_01203T0 and PITG_00254T0) or (PITG_02254T0) or (PITG_16977T0) or (PITG_06660T0) or (PITG_07916T0) or (PITG_11157T0) or (PITG_01262T0) or (PITG_17333T0) or (PITG_01824T0) or (PITG_00178T0) or (PITG_03585T0) or (PITG_08572T0) or (PITG_20772T0 and PITG_17572T0) or (PITG_04232T0) or (PITG_05261T0 and PITG_12002T0 and PITG_02224T0 and PITG_03709T0) or (PITG_01365T0) or (PITG_02400T0) or (PITG_13458T0) or (PITG_04113T0) or (PITG_00254T0) or (PITG_05855T0) or (PITG_06701T0) or (PITG_04682T0) or (PITG_08312T0) or (PITG_03775T0) or (PITG_04122T0) or (PITG_07670T0) or (PITG_14626T0) or (PITG_19041T0) or (PITG_15256T0) or (PITG_07126T0) or (PITG_21116T0 and PITG_10192T0) or (PITG_05521T0) or (PITG_02033T0) or (PITG_00115T0) or (PITG_08042T0 and PITG_22374T0 and PITG_16916T0 and PITG_03901T0) or (PITG_05483T0) or (PITG_13420T0) or (PITG_05865T0 and PITG_20405T0) or (PITG_20808T0) or (PITG_03519T0) or (PITG_02119T0 and PITG_17495T0 and PITG_20238T0) or (PITG_00124T0) or (PITG_10675T0) or (PITG_10062T0) or (PITG_04589T0 and PITG_03617T0) or (PITG_03650T0 and PITG_03649T0).
- a [protein]-L-tyrosine phosphate + H2O → phosphate + a [protein]-L-tyrosine in the cytosol. PPT-phosphatase, encoded by (PITG_05777T0) or (PITG_03864T0) or (PITG_19350T0) or (PITG_07031T0) or (PITG_02576T0 and PITG_12124T0) or (PITG_19928T0 and PITG_18416T0) or (PITG_14406T0 and PITG_22198T0 and PITG_14424T0 and PITG_14407T0 and PITG_14425T0 and PITG_14421T0) or (PITG_02452T0) or (PITG_03941T0) or (PITG_23205T0 and PITG_22651T0) or (PITG_01691T0 and PITG_02401T0) or (PITG_03450T0) or (PITG_06774T0) or (PITG_11999T0) or (PITG_11157T0) or (PITG_03714T0) or (PITG_06814T0) or (PITG_18064T0) or (PITG_10623T0) or (PITG_00573T0) or (PITG_18372T0) or (PITG_04941T0 and PITG_10911T0) or (PITG_03253T0 and PITG_09612T0) or (PITG_02820T0) or (PITG_01409T0) or (PITG_18424T0) or (PITG_05251T0) or (PITG_03277T0) or (PITG_04719T0) or (PITG_08653T0 and PITG_05927T0) or (PITG_02220T0) or (PITG_03603T0) or (PITG_06775T0) or (PITG_11016T0) or (PITG_03253T0) or (PITG_15883T0) or (PITG_15501T0) or (PITG_13732T0) or (PITG_08375T0) or (PITG_17300T0) or (PITG_09613T0 and PITG_09655T0) or (PITG_04678T0) or (PITG_15929T0) or (PITG_18578T0) or (PITG_01849T0 and PITG_01848T0) or (PITG_02401T0) or (PITG_00947T0) or (PITG_09671T0) or (PITG_09612T0) or (PITG_12471T0) or (PITG_00231T0) or (PITG_17297T0) or (PITG_10681T0) or (PITG_04916T0).
- ATP + a [pyruvate dehydrogenase E1 α subunit]-L-serine → ADP + a [pyruvate dehydrogenase E1 α subunit]-L-serine phosphate + H+ in the cytosol. ATP:[pyruvate dehydrogenase (acetyl-transferring)] phosphotransferase, encoded by (PITG_00352T0) or (PITG_01458T0 and PITG_01461T0) or (PITG_02642T0).
- a [pyruvate dehydrogenase E1 α subunit]-L-serine phosphate + H2O → a [pyruvate dehydrogenase E1 α subunit]-L-serine + phosphate in the cytosol. [pyruvate dehydrogenase (acetyl-transferring)]-phosphatase, encoded by (PITG_22805T0) or (PITG_00490T0) or (PITG_13444T0) or (PITG_13444T0 and PITG_22805T0) or (PITG_13444T0 and PITG_22805T0 and PITG_00490T0) or (PITG_11752T0).
- 2 S-adenosyl-L-methionine + a sulfurated + dethiobiotin + 2 a reduced [2Fe-2S] ferredoxin → an unsulfurated + biotin + 2 5'-deoxyadenosine + 2 an oxidized [2Fe-2S] ferredoxin + 2 L-methionine in the cytosol. bioB, encoded by PITG_13596T0.
- ATP + biotin + apo-[propionyl-CoA:carbon-dioxide ligase (ADP-forming)] → AMP + diphosphate + [propionyl-CoA:carbon-dioxide ligase (ADP-forming)] in the cytosol. biotin-[propionyl-CoA-carboxylase (ATP-hydrolysing)] ligase, encoded by PITG_12193T0.
- a [3-methylcrotonoyl-CoA-carboxylase]-L-lysine + biotin + ATP → a [methylcrotonoyl-CoA carboxylase]-biotin-N6-L-lysine + diphosphate + AMP + H+ in the cytosol. Biotin:apo-[3-methylcrotonoyl-CoA:carbon-dioxide ligase, encoded by PITG_12193T0.
- an apo-[methylmalonyl-CoA:pyruvate carboxytransferase] + biotin + ATP → a holo-[methylmalonyl-CoA:pyruvate carboxytransferase] + diphosphate + AMP in the cytosol. biotin-[methylmalonyl-CoA-carboxyltransferase] ligase, encoded by PITG_12193T0.
- 2 an oxidized [2Fe-2S] ferredoxin + NADH → 2 a reduced [2Fe-2S] ferredoxin + NAD+ + H+ in the cytosol. ferredoxin-NAD+ reductase, encoded by PITG_04837T0.
- 2 S-adenosyl-L-methionine + adenine2503 in 23S rRNA + 2 a reduced [2Fe-2S] ferredoxin → 5'-deoxyadenosine + S-adenosyl-L-homocysteine + L-methionine + a 2-methyladenine2503 in 23S rRNA + 2 an oxidized [2Fe-2S] ferredoxin in the cytosol. 23S rRNA (adenine2503-C2)-methyltransferase, encoded by (PITG_02797T0) or (PITG_02798T0 and PITG_02797T0) or (PITG_14484T0) or (PITG_02798T0).
- all-trans-retinyl palmitate + H2O → H+ + all-trans-retinol + palmitate in the cytosol. all-trans-retinyl-palmitate hydrolase, encoded by (PITG_20786T0) or (PITG_22946T0 and PITG_22947T0).
- all-trans-retinol + NAD+ ⇌ all-trans-retinal + H+ + NADH in the cytosol. all-trans-retinol dehydrogenase (NAD), encoded by (PITG_11523T0) or (PITG_17768T0).
- palmitoyl-CoA + all-trans-retinol → all-trans-retinyl palmitate + CoA in the cytosol. Palmitoyl-CoA:retinol O-acyltransferase, encoded by (PITG_12278T0) or (PITG_03074T0) or (PITG_11677T0).
- H2O + all-trans-retinyl palmitate → a retinol + palmitate + H+ in the cytosol. retinyl-palmitate esterase, encoded by (PITG_20786T0) or (PITG_22946T0 and PITG_22947T0).
- a [DNA]-3'-hydroxyl + H2O → a [DNA]-3'-hydroxyl + a 2'-deoxyribonucleoside 5'-monophosphate in the cytosol. 3.1.11.2-RXN, encoded by (PITG_01624T0) or (PITG_09286T0) or (PITG_16834T0) or (PITG_13173T0) or (PITG_05586T0).
- a ribonucleic acid + H2O → an [RNA]-3'-ribonucleoside-3'-phosphate + a 5'-hydroxy-ribonucleotide-3'-[RNA] + H+ in the cytosol. Escherichia coli ribonuclease I', encoded by (PITG_08597T0 and PITG_01495T0 and PITG_15217T0 and PITG_16015T0) or (PITG_11433T0) or (PITG_11729T0) or (PITG_06585T0 and PITG_06591T0 and PITG_02928T0 and PITG_06539T0 and PITG_06051T0 and PITG_02930T0 and PITG_02935T0).
- an [RNA]-3'-ribonucleoside-3'-phosphate + ATP → an [RNA]-3'-ribonucleoside-2',3'-cyclophosphate + diphosphate + AMP in the cytosol. RNA cyclase, encoded by (PITG_12914T0) or (PITG_05223T0) or (PITG_20083T0) or (PITG_16490T0) or (PITG_17155T0).
- an [RNA]-3'-ribonucleoside-2',3'-cyclophosphate + H2O → an [RNA]-3'-ribonucleoside-3'-phosphate + H+ in the cytosol. RXN-17911, no gene assigned.
- a [protein] (L-serine/L-threonine) phosphate + H2O → a [protein]-(L-serine/L-threonine) + phosphate in the cytosol. 3-hydroxy 3-methylglutaryl coenzymeA reductase phosphatase, encoded by (PITG_17359T0) or (PITG_05251T0) or (PITG_03653T0) or (PITG_03714T0) or (PITG_12483T0) or (PITG_11044T0 and PITG_04242T0) or (PITG_04681T0) or (PITG_08834T0) or (PITG_13809T0) or (PITG_10401T0 and PITG_19257T0 and PITG_01953T0) or (PITG_08042T0 and PITG_22374T0 and PITG_16916T0 and PITG_03901T0) or (PITG_18708T0) or (PITG_01417T0) or (PITG_02452T0) or (PITG_11999T0) or (PITG_10069T0) or (PITG_13311T0 and PITG_12565T0) or (PITG_22333T0 and PITG_03933T0) or (PITG_02820T0) or (PITG_01409T0) or (PITG_08304T0 and PITG_08282T0) or (PITG_05587T0) or (PITG_09375T0) or (PITG_05159T0 and PITG_02656T0 and PITG_16329T0 and PITG_18902T0 and PITG_22283T0) or (PITG_19928T0 and PITG_18416T0) or (PITG_02220T0) or (PITG_06774T0) or (PITG_00573T0) or (PITG_15998T0) or (PITG_15017T0 and PITG_14767T0) or (PITG_07914T0) or (PITG_07031T0) or (PITG_03574T0) or (PITG_11157T0) or (PITG_05777T0) or (PITG_01775T0) or (PITG_11752T0) or (PITG_04941T0 and PITG_10911T0) or (PITG_18064T0) or (PITG_10003T0 and PITG_08358T0) or (PITG_03959T0) or (PITG_06835T0 and PITG_20710T0) or (PITG_10938T0) or (PITG_02576T0 and PITG_12124T0) or (PITG_13302T0) or (PITG_12894T0 and PITG_17028T0) or (PITG_04535T0) or (PITG_03253T0 and PITG_09612T0) or (PITG_07038T0) or (PITG_06715T0) or (PITG_05381T0 and PITG_06703T0 and PITG_08751T0) or (PITG_03608T0) or (PITG_14406T0 and PITG_22198T0 and PITG_14424T0 and PITG_14407T0 and PITG_14425T0 and PITG_14421T0) or (PITG_21172T0) or (PITG_08653T0 and PITG_05927T0) or (PITG_03941T0) or (PITG_11237T0 and PITG_11239T0 and PITG_11241T0 and PITG_11238T0) or (PITG_10623T0) or (PITG_13444T0 and PITG_22805T0) or (PITG_05244T0) or (PITG_11773T0) or (PITG_06703T0 and PITG_08751T0) or (PITG_00490T0) or (PITG_06775T0) or (PITG_04342T0) or (PITG_09451T0) or (PITG_02425T0) or (PITG_11016T0) or (PITG_08375T0) or (PITG_03603T0) or (PITG_09375T0 and PITG_08304T0 and PITG_08282T0) or (PITG_10681T0) or (PITG_16326T0 and PITG_01957T0) or (PITG_19350T0) or (PITG_03519T0) or (PITG_03864T0) or (PITG_17982T0 and PITG_17981T0) or (PITG_17928T0) or (PITG_02292T0) or (PITG_01691T0 and PITG_02401T0) or (PITG_03450T0) or (PITG_04871T0) or (PITG_06814T0) or (PITG_01336T0) or (PITG_01957T0).
- ATP + a [protein]-(L-serine/L-threonine) → ADP + a [protein] (L-serine/L-threonine) phosphate + H+ in the cytosol. 2.7.11.13-RXN, encoded by (PITG_17990T0) or (PITG_06679T0) or (PITG_19905T0 and PITG_17778T0 and PITG_15892T0 and PITG_17512T0) or (PITG_07995T0) or (PITG_00407T0) or (PITG_12863T0) or (PITG_07809T0) or (PITG_00828T0) or (PITG_13997T0) or (PITG_16977T0) or (PITG_02495T0) or (PITG_03585T0) or (PITG_16537T0 and PITG_06964T0 and PITG_19773T0) or (PITG_13669T0) or (PITG_06107T0) or (PITG_04591T0 and PITG_04584T0) or (PITG_16734T0) or (PITG_05364T0) or (PITG_02745T0) or (PITG_20808T0) or (PITG_07916T0) or (PITG_03617T0) or (PITG_04589T0).
- a double-stranded oligonucleotide + H2O → a double-stranded oligonucleotide + a nucleoside 5'-monophosphate in the cytosol. phosphodiesterase I, encoded by (PITG_05586T0) or (PITG_16834T0) or (PITG_14218T0) or (PITG_12345T0) or (PITG_10010T0).
- starch + H2O → maltose + glucose in the cytosol. 1,4-alpha-D-glucan glucanohydrolase, encoded by (PITG_05526T0) or (PITG_03685T0).
- a poly(ADP-D-ribose) + H2O → a poly(ADP-D-ribose) + ADP-D-ribose in the cytosol. poly(ADP-ribose) glycohydrolase, encoded by (PITG_10553T0) or (PITG_10554T0).
- diphosphate + ADP-D-ribose → ATP + D-ribose 5-phosphate + H+ in the cytosol. RXN-17997, encoded by PITG_08713T0.
- D-ribose 5-phosphate + H2O → aldehydo-D-ribose + phosphate in the cytosol. RXN-14509, encoded by PITG_14406T0 and PITG_22198T0 and PITG_14424T0 and PITG_14407T0 and PITG_14425T0 and PITG_14421T0.
- ADP-D-ribose + H2O → AMP + D-ribofuranose 5-phosphate + 2 H+ in the cytosol. ADPribose ribophosphohydrolase, encoded by (PITG_00701T0) or (PITG_08713T0).
- a (1→6)-β-D-galactan + H2O → 2 a (1→6)-β-D-galactan in the cytosol. endo-1,6-beta-galactanase, encoded by (PITG_12339T0 and PITG_06134T0 and PITG_03299T0) or (PITG_03357T0) or (PITG_03358T0).
- a 1,3-β-D-glucan + H2O → a 1,3-β-D-glucan + D-glucopyranose in the cytosol. 3.2.1.39-RXN, encoded by (PITG_04125T0 and PITG_04158T0 and PITG_04124T0 and PITG_04126T0 and PITG_04123T0 and PITG_04135T0 and PITG_04141T0) or (PITG_00219T0) or (PITG_01903T0 and PITG_01902T0) or (PITG_17411T0).
- a 1,3-β-D-glucan + H2O → a 1,3-β-D-glucan + α-D-glucopyranose in the cytosol. 3.2.1.58-RXN, encoded by (PITG_10218T0 and PITG_09798T0 and PITG_04615T0 and PITG_10217T0 and PITG_09799T0) or (PITG_16968T0 and PITG_16965T0 and PITG_01164T0) or (PITG_16965T0) or (PITG_00219T0) or (PITG_01164T0) or (PITG_16968T0 and PITG_10218T0 and PITG_09798T0 and PITG_16965T0 and PITG_04615T0 and PITG_10217T0 and PITG_01164T0 and PITG_09799T0) or (PITG_01462T0 and PITG_01391T0 and PITG_01396T0 and PITG_01484T0 and PITG_01431T0 and PITG_01399T0 and PITG_01398T0 and PITG_01395T0 and PITG_01397T0 and PITG_01430T0) or (PITG_04158T0).
- α-D-glucopyranose ⇌ α-D-fructofuranose in the cytosol. glucose isomerase, encoded by PITG_07905T0.
- a 1,3-α-D-glucan + H2O → a 1,3-α-D-glucan + D-glucopyranose in the cytosol. 3.2.1.59-RXN, encoded by PITG_05526T0.
- a 1,3-α-D-glucan + H2O → a 1,3-α-D-glucan + D-glucopyranose in the cytosol. 3.2.1.84-RXN, encoded by (PITG_13868T0) or (PITG_10020T0) or (PITG_14939T0) or (PITG_11712T0 and PITG_11112T0) or (PITG_11712T0 and PITG_11112T0 and PITG_13868T0) or (PITG_06992T0).
- UDP-α-D-glucose + a 1,3-α-D-glucan → a 1,3-α-D-glucan + UDP in the cytosol. ALPHA-13-GLUCAN-SYNTHASE-RXN, encoded by (PITG_12462T0 and PITG_18538T0) or (PITG_17022T0).
- a [protein]-N6-monoubiquitinyl-L-lysine + H2O → a [protein]-L-lysine + a [ubiquitin] C-terminal glycine in the cytosol. isopeptidase, encoded by (PITG_11273T0) or (PITG_10119T0) or (PITG_01104T0) or (PITG_00279T0) or (PITG_22427T0 and PITG_07656T0) or (PITG_05523T0) or (PITG_12764T0) or (PITG_14225T0 and PITG_14251T0 and PITG_14224T0) or (PITG_01453T0) or (PITG_11919T0) or (PITG_02546T0) or (PITG_09508T0) or (PITG_11431T0) or (PITG_09289T0) or (PITG_01920T0) or (PITG_08883T0) or (PITG_19471T0 and PITG_17791T0) or (PITG_01353T0) or (PITG_02813T0) or (PITG_02588T0) or (PITG_07083T0) or (PITG_17590T0) or (PITG_14224T0) or (PITG_08676T0) or (PITG_02661T0) or (PITG_03993T0 and PITG_20689T0) or (PITG_18359T0) or (PITG_11090T0) or (PITG_11083T0) or (PITG_10931T0) or (PITG_10821T0) or (PITG_00651T0) or (PITG_09450T0) or (PITG_10857T0) or (PITG_06794T0 and PITG_21634T0) or (PITG_03276T0) or (PITG_05600T0) or (PITG_19472T0 and PITG_19471T0 and PITG_17791T0) or (PITG_06274T0) or (PITG_06282T0) or (PITG_01703T0) or (PITG_01314T0) or (PITG_17791T0) or (PITG_13017T0) or (PITG_14637T0) or (PITG_06794T0) or (PITG_06832T0) or (PITG_19472T0) or (PITG_07943T0) or (PITG_09703T0) or (PITG_20560T0 and PITG_11304T0) or (PITG_15097T0) or (PITG_02561T0) or (PITG_06995T0) or (PITG_03753T0) or (PITG_19145T0) or (PITG_00077T0) or (PITG_20561T0) or (PITG_14225T0 and PITG_14251T0) or (PITG_19471T0) or (PITG_16060T0) or (PITG_16721T0) or (PITG_16137T0) or (PITG_10885T0) or (PITG_01185T0) or (PITG_11209T0 and PITG_10995T0 and PITG_19844T0) or (PITG_19023T0 and PITG_12228T0) or (PITG_06272T0) or (PITG_10119T0 and PITG_06832T0).
- methylglyoxal + a [protein]-L-lysine → an N6-(1-hydroxy-2-oxopropyl)-[protein]-L-lysine + H+ in the cytosol. RXN-17631, no gene assigned.
- an N6-(1-hydroxy-2-oxopropyl)-[protein]-L-lysine + H2O → a [protein]-L-lysine + (R)-lactate in the cytosol. RXN-17632, encoded by (PITG_16342T0 and PITG_00118T0 and PITG_16341T0) or (PITG_16347T0) or (PITG_16341T0) or (PITG_16342T0) or (PITG_01217T0).
- an [E2 ubiquitin-conjugating enzyme]-S-ubiquitinyl-L-cysteine + a [protein]-L-lysine → an [E2 ubiquitin-conjugating enzyme]-L-cysteine + a [protein]-N6-monoubiquitinyl-L-lysine + H+ in the cytosol. RXN-19355, encoded by (PITG_10946T0) or (PITG_19042T0) or (PITG_03631T0) or (PITG_08736T0) or (PITG_16719T0 and PITG_04571T0) or (PITG_11020T0 and PITG_11019T0) or (PITG_16063T0) or (PITG_03631T0 and PITG_16719T0 and PITG_04571T0) or (PITG_00885T0) or (PITG_16800T0) or (PITG_12663T0) or (PITG_13364T0) or (PITG_12143T0).
- a myosin-actin complex + ATP + H2O → a myosin-actin complex + ADP + phosphate + H+ in the cytosol. microfilament motor, encoded by (PITG_01535T0) or (PITG_01622T0) or (PITG_09404T0) or (PITG_17348T0) or (PITG_06450T0) or (PITG_02796T0) or (PITG_01322T0) or (PITG_00546T0 and PITG_21511T0) or (PITG_01325T0) or (PITG_07034T0) or (PITG_13319T0) or (PITG_00348T0) or (PITG_21872T0) or (PITG_00045T0) or (PITG_07985T0) or (PITG_17549T0) or (PITG_12153T0) or (PITG_03288T0) or (PITG_06254T0) or (PITG_13319T0 and PITG_06254T0 and PITG_03288T0 and PITG_01535T0 and PITG_17549T0 and PITG_01622T0 and PITG_01322T0 and PITG_07985T0) or (PITG_00717T0) or (PITG_00546T0 and PITG_07034T0 and PITG_17348T0 and PITG_12153T0 and PITG_21511T0 and PITG_02796T0 and PITG_00045T0) or (PITG_16365T0) or (PITG_06322T0 and PITG_03825T0) or (PITG_16944T0 and PITG_16289T0 and PITG_16652T0 and PITG_21004T0 and PITG_18759T0 and PITG_16945T0 and PITG_16943T0 and PITG_21003T0 and PITG_18758T0 and PITG_19284T0 and PITG_22184T0 and PITG_12620T0).
- a kinesin-microtubules complex + ATP + H2O → a kinesin-microtubules complex + ADP + phosphate + H+ in the cytosol. plus-end-directed microtubule motor, encoded by (PITG_08423T0) or (PITG_00226T0) or (PITG_00071T0) or (PITG_00078T0 and PITG_10859T0) or (PITG_10881T0) or (PITG_12987T0 and PITG_08458T0) or (PITG_20348T0) or (PITG_12262T0) or (PITG_00078T0) or (PITG_03064T0) or (PITG_06859T0) or (PITG_08458T0) or (PITG_10859T0) or (PITG_12987T0) or (PITG_12579T0) or (PITG_02538T0) or (PITG_00860T0) or (PITG_20287T0) or (PITG_08641T0) or (PITG_10881T0 and PITG_08916T0 and PITG_00204T0 and PITG_06859T0 and PITG_12579T0) or (PITG_12262T0 and PITG_02343T0) or (PITG_10860T0) or (PITG_02996T0) or (PITG_12263T0).
- a kinesin-microtubules complex + ATP + H2O → a kinesin-microtubules complex + ADP + phosphate + H+ in the cytosol. minus-end-directed microtubule motor, encoded by (PITG_08423T0) or (PITG_02526T0) or (PITG_01717T0) or (PITG_03180T0) or (PITG_00620T0) or (PITG_08507T0) or (PITG_13968T0) or (PITG_22517T0) or (PITG_03018T0 and PITG_01088T0) or (PITG_15967T0) or (PITG_06612T0) or (PITG_03739T0) or (PITG_11437T0) or (PITG_00998T0) or (PITG_09344T0) or (PITG_01326T0) or (PITG_00666T0) or (PITG_08015T0) or (PITG_08507T0 and PITG_08504T0) or (PITG_19351T0) or (PITG_08504T0) or (PITG_17408T0) or (PITG_08505T0) or (PITG_08506T0) or (PITG_10514T0).
- a membrane compartment + ATP + H2O → 2 a membrane compartment + ADP + phosphate + H+ in the cytosol. ATP phosphohydrolase (protein-secreting), encoded by (PITG_12300T0) or (PITG_08600T0) or (PITG_17921T0) or (PITG_17919T0) or (PITG_17920T0).
- a homogalacturonan → a homogalacturonan + an unsaturated pectate oligosaccharide in the cytosol. (1->4)-alpha-D-galacturonan lyase, encoded by (PITG_08635T0 and PITG_08632T0) or (PITG_15299T0 and PITG_14168T0 and PITG_10424T0 and PITG_15296T0 and PITG_14167T0) or (PITG_09821T0) or (PITG_22632T0) or (PITG_09259T0) or (PITG_08633T0) or (PITG_09256T0) or (PITG_12828T0) or (PITG_09257T0) or (PITG_22227T0) or (PITG_21714T0) or (PITG_12829T0) or (PITG_08646T0) or (PITG_08634T0) or (PITG_09254T0) or (PITG_09255T0) or (PITG_09258T0) or (PITG_22166T0).
- a homogalacturonan + H2O → a homogalacturonan in the cytosol. (1->4)-alpha-D-galacturonan glycanohydrolase, encoded by (PITG_19624T0 and PITG_19455T0 and PITG_16822T0 and PITG_16824T0 and PITG_21248T0 and PITG_19634T0 and PITG_19625T0 and PITG_10880T0 and PITG_21247T0 and PITG_10255T0 and PITG_19637T0 and PITG_17899T0 and PITG_19619T0 and PITG_21245T0 and PITG_16825T0 and PITG_19620T0 and PITG_19653T0 and PITG_19985T0 and PITG_21925T0 and PITG_19623T0 and PITG_19649T0 and PITG_19621T0) or (PITG_19636T0) or (PITG_19624T0 and PITG_19455T0 and PITG_16822T0 and PITG_16824T0 and PITG_19636T0 and PITG_21248T0 and PITG_19634T0 and PITG_19625T0 and PITG_10880T0 and PITG_21247T0 and PITG_10255T0 and PITG_19637T0 and PITG_17899T0 and PITG_19619T0 and PITG_21245T0 and PITG_16825T0 and PITG_19620T0 and PITG_19653T0 and PITG_19985T0 and PITG_21925T0 and PITG_19623T0 and PITG_19649T0 and PITG_19621T0) or (PITG_21409T0).
- H2O + a (1→4)-α-D-glucan → a (1→4)-α-D-glucan in the cytosol. 2,6-beta-D-Fructan fructanohydrolase, encoded by (PITG_05526T0) or (PITG_03685T0).
- a (1→4)-α-D-glucan + H2O → a (1→4)-α-D-glucan + D-glucopyranose in the cytosol. MALTODEXGLUCOSID-RXN, encoded by (PITG_21173T0) or (PITG_10846T0) or (PITG_11712T0 and PITG_11112T0) or (PITG_21028T0 and PITG_17592T0) or (PITG_13868T0).
- a (1→4)-α-D-glucan + H2O → a (1→4)-α-D-glucan + β-maltose in the cytosol. RXN-1827, encoded by PITG_23065T0.
- a (1→4)-α-D-glucan → starch in the cytosol. (1->4)-alpha-D-glucan:(1->4)-alpha-D-glucan 6-alpha-D-[(1->4)-alpha-D-glucano]-transferase, encoded by PITG_23113T0.
- starch + H2O → a large-branched glucan in the cytosol. 1,4-alpha-D-glucan glucanohydrolase, encoded by (PITG_05526T0) or (PITG_03685T0).
- a (1→4)-α-D-glucan + H2O → a (1→4)-α-D-glucan + maltohexaose in the cytosol. RXN0-5181, encoded by (PITG_05526T0) or (PITG_03685T0).
- a nucleoside triphosphate + a ribonucleic acid → diphosphate + a ribonucleic acid in the cytosol. DNA-DIRECTED-RNA-POLYMERASE-RXN, encoded by (PITG_10289T0) or (PITG_06706T0) or (PITG_16526T0) or (PITG_08383T0) or (PITG_04645T0) or (PITG_16563T0 and PITG_18113T0) or (PITG_02420T0) or (PITG_03855T0) or (PITG_21077T0) or (PITG_00051T0) or (PITG_13404T0) or (PITG_14885T0) or (PITG_08173T0) or (PITG_09425T0) or (PITG_15505T0) or (PITG_18642T0) or (PITG_09712T0) or (PITG_12877T0) or (PITG_03713T0) or (PITG_03056T0) or (PITG_02753T0) or (PITG_09701T0) or (PITG_20629T0) or (PITG_16659T0 and PITG_16658T0 and PITG_18777T0) or (PITG_10445T0) or (PITG_05854T0) or (PITG_18727T0) or (PITG_08326T0) or (PITG_02461T0) or (PITG_11365T0) or (PITG_03793T0 and PITG_03795T0) or (PITG_16116T0) or (PITG_08087T0) or (PITG_14613T0) or (PITG_15868T0) or (PITG_02054T0) or (PITG_04941T0 and PITG_10911T0).
- ATP + a ribonucleic acid → diphosphate + a ribonucleic acid in the cytosol. ATP:polynucleotide adenylyltransferase, encoded by (PITG_17407T0) or (PITG_03778T0) or (PITG_18103T0 and PITG_13830T0) or (PITG_15695T0) or (PITG_02794T0) or (PITG_06913T0) or (PITG_04667T0).
- a ribonucleic acid + a nucleoside triphosphate ⇌ a ribonucleic acid + diphosphate in the cytosol. RNA-DIRECTED-RNA-POLYMERASE-RXN, encoded by (PITG_10457T0) or (PITG_07137T0) or (PITG_13726T0) or (PITG_12794T0).
- a ribonucleic acid + UTP ⇌ a ribonucleic acid + diphosphate in the cytosol. RNA uridylyltransferase, encoded by (PITG_00407T0) or (PITG_11888T0) or (PITG_05629T0) or (PITG_05326T0) or (PITG_05326T0 and PITG_05629T0) or (PITG_05885T0) or (PITG_17746T0).
- UDP-α-D-glucose + cholesterol → UDP + cholesteryl-β-D-glucoside + H+ in the cytosol. UDP-glucose:sterol 3-O-beta-D-glucosyltransferase, encoded by PITG_22471T0 and PITG_21507T0.
- cholesteryl-β-D-glucoside + H2O → cholesterol + D-glucopyranose in the cytosol. Cholesteryl-beta-D-glucoside glucohydrolase, encoded by PITG_01963T0 and PITG_01964T0 and PITG_01949T0 and PITG_01960T0.
- S-adenosyl-L-methionine + a [phosphatase 2A protein] C-terminal L-leucine → S-adenosyl-L-homocysteine + a [phosphatase 2A protein] C-terminal L-leucine methyl ester in the cytosol. LCMT1, encoded by (PITG_11234T0) or (PITG_05461T0) or (PITG_17241T0) or (PITG_11234T0 and PITG_17241T0).
- a [phosphatase 2A protein] C-terminal L-leucine methyl ester + H2O → a [phosphatase 2A protein] C-terminal L-leucine + methanol + H+ in the cytosol. PME-1, encoded by PITG_21316T0.
- a menaquinol [cytosol] + 2 an oxidized c-type cytochrome [extracellular] → a menaquinone [cytosol] + 2 H+ [extracellular] + 2 a reduced c-type cytochrome [extracellular]. menaquinol-cytochrome c reductase, encoded by (PITG_14279T0) or (PITG_13682T0) or (PITG_05840T0) or (PITG_04726T0) or (PITG_00997T0) or (PITG_18776T0) or (PITG_13736T0) or (PITG_14278T0 and PITG_10167T0).
- a menaquinone + NADH + H+ → a menaquinol + NAD+ in the cytosol. RXN-20991, encoded by (PITG_14848T0 and PITG_14863T0) or (PITG_14849T0) or (PITG_03240T0) or (PITG_02223T0).
- a menaquinone + NADPH + H+ → a menaquinol + NADP+ in the cytosol. NADPH dehydrogenase (quinone), encoded by PITG_05939T0.
- (S)-dihydroorotate + a menaquinone → orotate + a menaquinol in the cytosol. RXN0-6554, encoded by (PITG_01913T0 and PITG_21310T0) or (PITG_17879T0).
- NADH + a menaquinone + H+ → a menaquinol + NAD+ in the cytosol. RXN0-5388, encoded by (PITG_14848T0 and PITG_14863T0) or (PITG_14849T0) or (PITG_03240T0) or (PITG_02223T0).
- ergosterol + UDP-α-D-glucose → H+ + ergosterol 3-O-β-D-glucoside + UDP in the cytosol. RXN-16975, encoded by PITG_22471T0 and PITG_21507T0.
- ergosterol 3-O-β-D-glucoside + H2O → ergosterol + D-glucopyranose in the cytosol. RXN3O-9782, encoded by PITG_01963T0 and PITG_01964T0 and PITG_01949T0 and PITG_01960T0.
- 2 S-adenosyl-L-methionine + a [protein]-L-arginine → 2 S-adenosyl-L-homocysteine + a [protein]-Nω,N'ω-dimethyl-L-arginine + 2 H+ in the cytosol. RXN-17120, encoded by (PITG_04448T0) or (PITG_12489T0) or (PITG_01090T0) or (PITG_01858T0) or (PITG_01762T0) or (PITG_14297T0 and PITG_18511T0 and PITG_18501T0 and PITG_14529T0 and PITG_14084T0) or (PITG_18507T0) or (PITG_18501T0 and PITG_18511T0) or (PITG_14084T0 and PITG_14529T0) or (PITG_16154T0).
- 2 S-adenosyl-L-methionine + a [protein]-L-arginine → 2 S-adenosyl-L-homocysteine + a [protein]-Nω,Nω-dimethyl-L-arginine + 2 H+ in the cytosol. RXN-17121, encoded by (PITG_17135T0) or (PITG_01762T0) or (PITG_17092T0) or (PITG_04448T0) or (PITG_15982T0) or (PITG_19199T0) or (PITG_17136T0) or (PITG_01157T0).
- methylglyoxal + a [protein]-L-arginine → an Nω-(1-hydroxy-2-oxopropyl)-[protein]-L-arginine in the cytosol. RXN-17629, no gene assigned.
- H2O + an Nω-(1-hydroxy-2-oxopropyl)-[protein]-L-arginine → a [protein]-L-arginine + (R)-lactate + H+ in the cytosol. RXN-17630, encoded by (PITG_16342T0 and PITG_00118T0 and PITG_16341T0) or (PITG_16341T0) or (PITG_16342T0) or (PITG_16347T0) or (PITG_01217T0).
- a [protein]-L-arginine + ATP → a [protein]-Nω-phospho-L-arginine + ADP + H+ in the cytosol. RXN8J2-140, encoded by PITG_13551T0.
- an Nω-(1-hydroxy-2-oxopropyl)-[protein]-L-arginine → a [protein]-L-lysine-N-2-(4,5-dihydro-4-methyl-1H-imidazol-4,5-diol) + H+ in the cytosol. RXN-17635, no gene assigned.
- a [protein]-L-lysine-N-2-(4,5-dihydro-4-methyl-1H-imidazol-4,5-diol) → a [protein]-L-lysine-N-2-(4,5-dihydro-4-methyl-1H-imidazol-5-one) + H2O in the cytosol. RXN-17636, no gene assigned.
- a methyl-esterified homogalacturonan → a methyl-esterified homogalacturonan + an oligosaccharide with 4-deoxy-6-O-methyl-α-D-galact-4-enuronate end in the cytosol. (1->4)-6-O-methyl-alpha-D-galacturonan lyase, encoded by (PITG_08564T0) or (PITG_22888T0) or (PITG_08561T0) or (PITG_21499T0) or (PITG_21498T0) or (PITG_09467T0) or (PITG_08558T0) or (PITG_08563T0) or (PITG_09465T0) or (PITG_09466T0) or (PITG_00872T0) or (PITG_09457T0) or (PITG_21462T0) or (PITG_08555T0).